1496.6007.PATRIC.KEGGprot.bhi (csbl/cdifficile_diet_interactions): Nicotinate and nicotinamide metabolism
Organism: an organism or community that the file does not name
16 reactions and 17 genes.
The model file names no subsystems; reactions are grouped by the subsystem or pathway that their identifiers have in BiGG, VMH, KEGG or MetaCyc, so a group may be only a fragment of its pathway.
Identifiers like hdf:AArcSl_1053 are KEGG genes, often of other species, which seem to stand in for this genome's matching genes.

reaction | equation | compartment | EC | gene rule | PMID
Maleamate Amidohydrolase | Maleate + NH3 <=> Maleamate + H2O | cytosol | 3.5.1.107 | hdf:AArcSl_1053 | -
Rxnbwi-19.X | ATP + NAD <=> NADP + ADP + H+ | cytosol | 2.7.1.23 | cdf:CD630_10490 | -
L-Aspartate Oxidase | O2 + L-Aspartate => Iminoaspartate + H2O2 | cytosol | 1.4.3.16 | cdf:CD630_23710 | -
Quinolinate Synthase | Glycerone-phosphate + Iminoaspartate => 2 H2O + Phosphate + H+ + Quinolinate | cytosol | 2.5.1.72 | cdf:CD630_23720 | -
Nad(+) Synthetase | Deamido-NAD + ATP + NH3 => NAD + PPi + AMP + 2 H+ | cytosol | 6.3.1.5, 6.3.5.1 | cdf:CD630_07940 | -
ATP:N-ribosylnicotinamide 5'-phosphotransferase | N-Ribosylnicotinamide + ATP <=> Nicotinamide ribonucleotide + ADP + H+ | cytosol | 2.7.1.22 | smf:Smon_0517 | -
Nicotinamide ribonucleotide phosphohydrolase | H2O + Nicotinamide ribonucleotide <=> Phosphate + N-Ribosylnicotinamide | cytosol | 3.1.3.5 | caqu:CAQU_08040 or tco:Theco_1499 or cdf:CD630_25370 | -
N-Ribosylnicotinamide:orthophosphate ribosyltransferase | Phosphate + N-Ribosylnicotinamide <=> Nicotinamide + H+ + Ribose 1-phosphate | cytosol | 2.4.2.1 | cdc:CD196_1084 or ols:Olsu_1422 | -
Nicotinamidase | H2O + Nicotinamide <=> NH3 + Niacin | cytosol | 3.5.1.19, 3.5.1.4 | fia:NA23_04480 | -
nicotinate:NADP+ 6-oxidoreductase (hydroxylating) | Niacin + H2O + NADP <=> 6-Hydroxynicotinate + NADPH + H+ | cytosol | 1.17.1.5 | dor:Desor_1381 | -
Nicotinate Phosphoribosyltransferase | Nicotinate ribonucleotide + PPi <=> PRPP + Niacin | cytosol | 2.4.2.11 | cdf:CD630_35430 or aaxa:NCTC10138_01451 | -
Nicotinate D-ribonucleoside:orthophosphate ribosyltransferase | Nicotinate D-ribonucleoside + Phosphate <=> H+ + Niacin + Ribose 1-phosphate | cytosol | 2.4.2.1 | cdc:CD196_1084 or ols:Olsu_1422 | -
N-ribosylnicotinamide ribohydrolase | H2O + N-Ribosylnicotinamide => beta-D-Ribofuranose + H+ + Nicotinamide | cytosol | 3.2.2.-, 3.2.2.1 | cdf:CD630_16820 | -
Nicotinamide-D-ribonucleotide amidohydrolase | H2O + Nicotinamide ribonucleotide <=> NH3 + Nicotinate ribonucleotide | cytosol | 3.5.1.42 | cdf:CD630_14090 | -
Nicotinate D-ribonucleotide phosphohydrolase | H2O + Nicotinate ribonucleotide => Nicotinate D-ribonucleoside + Phosphate | cytosol | 3.1.3.5 | caqu:CAQU_08040 or tco:Theco_1499 or cdf:CD630_25370 | -
ATP:nicotinamide-nucleotide adenylyltransferase | ATP + Nicotinamide ribonucleotide <=> NAD + PPi | cytosol | 2.7.7.1, 2.7.7.18 | - | -